AGORA2 Haemophilus influenzae F3031: Fatty acid synthesis
Organism: Haemophilus influenzae F3031
109 reactions and 6 genes.
Reactions are grouped by the subsystem they have in other AGORA2 strains.

1. 2-methylpropionyl-ACPmalonyl-[acyl-carrier-protein] C-acyltransferase (decarboxylating) (3OAS2M3), EC 2.3.1.41
   2-methylpropionyl-ACP,isobutyryl-ACP + H+ + Malonyl-[acyl-carrier protein] → 4-methyl-3-oxo-pentanoyl-ACP + acyl carrier protein + CO2  (cytoplasm)
   Genes: unknown gene and HIBPF_RS09530
   MetaNetX MNXR47568

2. 4-methyl-3-oxo-pentanoyl-ACPNADP+ oxidoreductase (3OAR4M5), EC 1.1.1.100
   4-methyl-3-oxo-pentanoyl-ACP + H+ + NADPH ⇌ 4-methyl-3-hydroxy-pentanoyl-ACP + NADP+  (cytoplasm)
   Genes: HIBPF_RS09520
   MetaNetX MNXR27684

3. 3-methylbutanoyl-ACPmalonyl-[acyl-carrier-protein] C-acyltransferase (decarboxylating) (3OAS3M4), EC 2.3.1.41
   3-methylbutanoyl-ACP,isovaleryl-ACP + H+ + Malonyl-[acyl-carrier protein] → 5-methyl-3-oxo-hexanoyl-ACP + acyl carrier protein + CO2  (cytoplasm)
   Genes: unknown gene and HIBPF_RS09530
   MetaNetX MNXR47561

4. 5-methyl-3-oxo-hexanoyl-ACPNADP+ oxidoreductase (3OAR5M6), EC 1.1.1.100
   5-methyl-3-oxo-hexanoyl-ACP + H+ + NADPH ⇌ 5-methyl-3-hydroxy-hexanoyl-ACP + NADP+  (cytoplasm)
   Genes: HIBPF_RS09520
   MetaNetX MNXR27659

5. 5-methyl-3-hydroxy-hexanoyl-ACP hydro-lyase (3HAD5M6), EC 4.2.1.59
   5-methyl-3-hydroxy-hexanoyl-ACP → 5-methyl-trans-hex-2-enoyl-ACP + H2O  (cytoplasm)
   MetaNetX MNXR27660

6. 5-methyl-trans-hex-2-enoyl-ACPNAD+ oxidoreductase (A-specific) (EAR5M6x), EC 1.3.1.9
   5-methyl-trans-hex-2-enoyl-ACP + H+ + NADH → 5-methyl-hexanoyl-ACP + NAD+  (cytoplasm)
   Genes: HIBPF_RS02085
   MetaNetX MNXR27713

7. 5-methyl-hexanoyl-ACPmalonyl-[acyl-carrier-protein] C-acyltransferase (decarboxylating) (3OAS5M6), EC 2.3.1.41
   5-methyl-hexanoyl-ACP + H+ + Malonyl-[acyl-carrier protein] → 7-methyl-3-oxo-octanoyl-ACP + acyl carrier protein + CO2  (cytoplasm)
   Genes: HIBPF_RS09530 and unknown gene
   MetaNetX MNXR47562

8. 7-methyl-3-oxo-octanoyl-ACPNADP+ oxidoreductase (3OAR7M8), EC 1.1.1.100
   7-methyl-3-oxo-octanoyl-ACP + H+ + NADPH ⇌ 7-methyl-3-hydroxy-octanoyl-ACP + NADP+  (cytoplasm)
   Genes: HIBPF_RS09520
   MetaNetX MNXR27663

9. 7-methyl-3-hydroxy-octanoyl-ACP hydro-lyase (3HAD7M8), EC 4.2.1.59
   7-methyl-3-hydroxy-octanoyl-ACP → 7-methyl-trans-oct-2-enoyl-ACP + H2O  (cytoplasm)
   MetaNetX MNXR27664

10. 7-methyl-trans-oct-2-enoyl-ACPNAD+ oxidoreductase (A-specific) (EAR7M8x), EC 1.3.1.9
   7-methyl-trans-oct-2-enoyl-ACP + H+ + NADH → 7-methyl-octanoyl-ACP + NAD+  (cytoplasm)
   Genes: HIBPF_RS02085
   MetaNetX MNXR27714

11. 7-methyl-octanoyl-ACPmalonyl-[acyl-carrier-protein] C-acyltransferase (decarboxylating) (3OAS7M8), EC 2.3.1.41
   7-methyl-octanoyl-ACP + H+ + Malonyl-[acyl-carrier protein] → 9-methyl-3-oxo-decanoyl-ACP + acyl carrier protein + CO2  (cytoplasm)
   Genes: unknown gene and HIBPF_RS09530
   MetaNetX MNXR47563

12. 9-methyl-3-oxo-decanoyl-ACPNADP+ oxidoreductase (3OAR9M10), EC 1.1.1.100
   9-methyl-3-oxo-decanoyl-ACP + H+ + NADPH ⇌ 9-methyl-3-hydroxy-decanoyl-ACP + NADP+  (cytoplasm)
   Genes: HIBPF_RS09520
   MetaNetX MNXR27667

13. 9-methyl-3-hydroxy-decanoyl-ACP hydro-lyase (3HAD9M10), EC 4.2.1.59
   9-methyl-3-hydroxy-decanoyl-ACP → 9-methyl-trans-dec-2-enoyl-ACP + H2O  (cytoplasm)
   MetaNetX MNXR27668

14. 9-methyl-trans-dec-2-enoyl-ACPNAD+ oxidoreductase (A-specific) (EAR9M10x), EC 1.3.1.9
   9-methyl-trans-dec-2-enoyl-ACP + H+ + NADH → 9-methyl-decanoyl-ACP + NAD+  (cytoplasm)
   Genes: HIBPF_RS02085
   MetaNetX MNXR27715

15. 9-methyl-decanoyl-ACPmalonyl-[acyl-carrier-protein] C-acyltransferase (decarboxylating) (3OAS9M10), EC 2.3.1.41
   9-methyl-decanoyl-ACP + H+ + Malonyl-[acyl-carrier protein] → 11-methyl-3-oxo-dodecanoyl-ACP + acyl carrier protein + CO2  (cytoplasm)
   Genes: HIBPF_RS09530 and unknown gene
   MetaNetX MNXR47564

16. 11-methyl-3-oxo-dodecanoyl-ACPNADP+ oxidoreductase (3OAR11M12), EC 1.1.1.100
   11-methyl-3-oxo-dodecanoyl-ACP + H+ + NADPH ⇌ 11-methyl-3-hydroxy-dodecanoyl-ACP + NADP+  (cytoplasm)
   Genes: HIBPF_RS09520
   MetaNetX MNXR27671

17. 11-methyl-3-hydroxy-dodecanoyl-ACP hydro-lyase (3HAD11M12), EC 4.2.1.59
   11-methyl-3-hydroxy-dodecanoyl-ACP → 11-methyl-trans-dodec-2-enoyl-ACP + H2O  (cytoplasm)
   MetaNetX MNXR27672

18. 11-methyl-trans-dodec-2-enoyl-ACPNAD+ oxidoreductase (A-specific) (EAR11M12x), EC 1.3.1.9
   11-methyl-trans-dodec-2-enoyl-ACP + H+ + NADH → 11-methyl-dodecanoyl-ACP + NAD+  (cytoplasm)
   Genes: HIBPF_RS02085
   MetaNetX MNXR27716

19. 11-methyl-dodecanoyl-ACPmalonyl-[acyl-carrier-protein] C-acyltransferase (decarboxylating) (3OAS11M12), EC 2.3.1.41
   11-methyl-dodecanoyl-ACP + H+ + Malonyl-[acyl-carrier protein] → 13-methyl-3-oxo-tetra-decanoyl-ACP + acyl carrier protein + CO2  (cytoplasm)
   Genes: HIBPF_RS09530 and unknown gene
   MetaNetX MNXR47565

20. 13-methyl-3-oxo-tetra-decanoyl-ACPNADP+ oxidoreductase (3OAR13M14), EC 1.1.1.100
   13-methyl-3-oxo-tetra-decanoyl-ACP + H+ + NADPH ⇌ 13-methyl-3-hydroxy-tetra-decanoyl-ACP + NADP+  (cytoplasm)
   Genes: HIBPF_RS09520
   MetaNetX MNXR27675

21. 13-methyl-3-hydroxy-tetra-decanoyl-ACP hydro-lyase (3HAD13M14), EC 4.2.1.59
   13-methyl-3-hydroxy-tetra-decanoyl-ACP → 13-methyl-trans-tetra-dec-2-enoyl-ACP + H2O  (cytoplasm)
   MetaNetX MNXR27676

22. 13-methyl-trans-tetra-dec-2-enoyl-ACPNAD+ oxidoreductase (A-specific) (EAR13M14x), EC 1.3.1.9
   13-methyl-trans-tetra-dec-2-enoyl-ACP + H+ + NADH → 13-methyl-tetra-decanoyl-ACP + NAD+  (cytoplasm)
   Genes: HIBPF_RS02085
   MetaNetX MNXR27717

23. 13-methyl-tetra-decanoyl-ACPmalonyl-[acyl-carrier-protein] C-acyltransferase (decarboxylating) (3OAS13M14), EC 2.3.1.41
   13-methyl-tetra-decanoyl-ACP + H+ + Malonyl-[acyl-carrier protein] → 15-methyl-3-oxo-hexa-decanoyl-ACP + acyl carrier protein + CO2  (cytoplasm)
   Genes: unknown gene and HIBPF_RS09530
   MetaNetX MNXR47566

24. 15-methyl-3-oxo-hexa-decanoyl-ACPNADP+ oxidoreductase (3OAR15M16), EC 1.1.1.100
   15-methyl-3-oxo-hexa-decanoyl-ACP + H+ + NADPH ⇌ 15-methyl-3-hydroxy-hexa-decanoyl-ACP + NADP+  (cytoplasm)
   Genes: HIBPF_RS09520
   MetaNetX MNXR27679

25. 15-methyl-3-hydroxy-hexa-decanoyl-ACP hydro-lyase (3HAD15M16), EC 4.2.1.59
   15-methyl-3-hydroxy-hexa-decanoyl-ACP → 15-methyl-trans-hexa-dec-2-enoyl-ACP + H2O  (cytoplasm)
   MetaNetX MNXR27680

26. 15-methyl-trans-hexa-dec-2-enoyl-ACPNAD+ oxidoreductase (A-specific) (EAR15M16x), EC 1.3.1.9
   15-methyl-trans-hexa-dec-2-enoyl-ACP + H+ + NADH → 15-methyl-hexa-decanoyl-ACP + NAD+  (cytoplasm)
   Genes: HIBPF_RS02085
   MetaNetX MNXR27718

27. 4-methyl-3-oxo-hexanoyl-ACPmalonyl-[acyl-carrier-protein] C-acyltransferase (decarboxylating) (3OAS4M3O6), EC 2.3.1.41
   2-methylbutanoyl-ACP,2-methylbutyryl-ACP + H+ + Malonyl-[acyl-carrier protein] → 4-methyl-3-oxo-hexanoyl-ACP + acyl carrier protein + CO2  (cytoplasm)
   Genes: unknown gene and HIBPF_RS09530
   MetaNetX MNXR47554

28. 4-methyl-3-oxo-hexanoyl-ACPNADP+ oxidoreductase (3OAR4M6), EC 1.1.1.100
   4-methyl-3-oxo-hexanoyl-ACP + H+ + NADPH ⇌ 4-methyl-3-hydroxy-hexanoyl-ACP + NADP+  (cytoplasm)
   Genes: HIBPF_RS09520
   MetaNetX MNXR27634

29. 4-methyl-3-hydroxy-hexanoyl-ACP hydro-lyase (3HAD4M6), EC 4.2.1.59
   4-methyl-3-hydroxy-hexanoyl-ACP → 4-methyl-trans-hex-2-enoyl-ACP + H2O  (cytoplasm)
   MetaNetX MNXR27635

30. 4-methyl-trans-hex-2-enoyl-ACPNAD+ oxidoreductase (A-specific) (EAR4M6x), EC 1.3.1.9
   4-methyl-trans-hex-2-enoyl-ACP + H+ + NADH → 4-methyl-hexanoyl-ACP + NAD+  (cytoplasm)
   Genes: HIBPF_RS02085
   MetaNetX MNXR27707

31. 4-methyl-hexanoyl-ACPmalonyl-[acyl-carrier-protein] C-acyltransferase (decarboxylating) (3OAS4M6), EC 2.3.1.41
   4-methyl-hexanoyl-ACP + H+ + Malonyl-[acyl-carrier protein] → 6-methyl-3-oxo-octanoyl-ACP + acyl carrier protein + CO2  (cytoplasm)
   Genes: HIBPF_RS09530 and unknown gene
   MetaNetX MNXR47555

32. 6-methyl-3-oxo-octanoyl-ACPNADP+ oxidoreductase (3OAR6M8), EC 1.1.1.100
   6-methyl-3-oxo-octanoyl-ACP + H+ + NADPH ⇌ 6-methyl-3-hydroxy-octanoyl-ACP + NADP+  (cytoplasm)
   Genes: HIBPF_RS09520
   MetaNetX MNXR27638

33. 6-methyl-3-hydroxy-octanoyl-ACP hydro-lyase (3HAD6M8), EC 4.2.1.59
   6-methyl-3-hydroxy-octanoyl-ACP → 6-methyl-trans-oct-2-enoyl-ACP + H2O  (cytoplasm)
   MetaNetX MNXR27639

34. 6-methyl-trans-oct-2-enoyl-ACPNAD+ oxidoreductase (A-specific) (EAR6M8x), EC 1.3.1.9
   6-methyl-trans-oct-2-enoyl-ACP + H+ + NADH → 6-methyl-octanoyl-ACP + NAD+  (cytoplasm)
   Genes: HIBPF_RS02085
   MetaNetX MNXR27708

35. 6-methyl-octanoyl-ACPmalonyl-[acyl-carrier-protein] C-acyltransferase (decarboxylating) (3OAS6M8), EC 2.3.1.41
   6-methyl-octanoyl-ACP + H+ + Malonyl-[acyl-carrier protein] → 8-methyl-3-oxo-decanoyl-ACP + acyl carrier protein + CO2  (cytoplasm)
   Genes: unknown gene and HIBPF_RS09530
   MetaNetX MNXR47556

36. 8-methyl-3-oxo-decanoyl-ACPNADP+ oxidoreductase (3OAR8M10), EC 1.1.1.100
   8-methyl-3-oxo-decanoyl-ACP + H+ + NADPH ⇌ 8-methyl-3-hydroxy-decanoyl-ACP + NADP+  (cytoplasm)
   Genes: HIBPF_RS09520
   MetaNetX MNXR27642

37. 8-methyl-3-hydroxy-decanoyl-ACP hydro-lyase (3HAD8M10), EC 4.2.1.59
   8-methyl-3-hydroxy-decanoyl-ACP → 8-methyl-trans-dec-2-enoyl-ACP + H2O  (cytoplasm)
   MetaNetX MNXR27643

38. 8-methyl-trans-dec-2-enoyl-ACPNAD+ oxidoreductase (A-specific) (EAR8M10x), EC 1.3.1.9
   8-methyl-trans-dec-2-enoyl-ACP + H+ + NADH → 8-methyl-decanoyl-ACP + NAD+  (cytoplasm)
   Genes: HIBPF_RS02085
   MetaNetX MNXR27709

39. 8-methyl-decanoyl-ACPmalonyl-[acyl-carrier-protein] C-acyltransferase (decarboxylating) (3OAS8M10), EC 2.3.1.41
   8-methyl-decanoyl-ACP + H+ + Malonyl-[acyl-carrier protein] → 10-methyl-3-oxo-dodecanoyl-ACP + acyl carrier protein + CO2  (cytoplasm)
   Genes: HIBPF_RS09530 and unknown gene
   MetaNetX MNXR47557

40. 10-methyl-3-oxo-dodecanoyl-ACPNADP+ oxidoreductase (3OAR10M12), EC 1.1.1.100
   10-methyl-3-oxo-dodecanoyl-ACP + H+ + NADPH ⇌ 10-methyl-3-hydroxy-dodecanoyl-ACP + NADP+  (cytoplasm)
   Genes: HIBPF_RS09520
   MetaNetX MNXR27646

41. 10-methyl-3-hydroxy-dodecanoyl-ACP hydro-lyase (3HAD10M12), EC 4.2.1.59
   10-methyl-3-hydroxy-dodecanoyl-ACP → 10-methyl-trans-dodec-2-enoyl-ACP + H2O  (cytoplasm)
   MetaNetX MNXR27647

42. 10-methyl-trans-dodec-2-enoyl-ACPNAD+ oxidoreductase (A-specific) (EAR10M12x), EC 1.3.1.9
   10-methyl-trans-dodec-2-enoyl-ACP + H+ + NADH → 10-methyl-dodecanoyl-ACP + NAD+  (cytoplasm)
   Genes: HIBPF_RS02085
   MetaNetX MNXR27710

43. 10-methyl-dodecanoyl-ACPmalonyl-[acyl-carrier-protein] C-acyltransferase (decarboxylating) (3OAS10M12), EC 2.3.1.41
   10-methyl-dodecanoyl-ACP + H+ + Malonyl-[acyl-carrier protein] → 12-methyl-3-oxo-tetra-decanoyl-ACP + acyl carrier protein + CO2  (cytoplasm)
   Genes: unknown gene and HIBPF_RS09530
   MetaNetX MNXR47558

44. 12-methyl-3-oxo-tetra-decanoyl-ACPNADP+ oxidoreductase (3OAR12M14), EC 1.1.1.100
   12-methyl-3-oxo-tetra-decanoyl-ACP + H+ + NADPH ⇌ 12-methyl-3-hydroxy-tetra-decanoyl-ACP + NADP+  (cytoplasm)
   Genes: HIBPF_RS09520
   MetaNetX MNXR27650

45. 12-methyl-3-hydroxy-tetra-decanoyl-ACP hydro-lyase (3HAD12M14), EC 4.2.1.59
   12-methyl-3-hydroxy-tetra-decanoyl-ACP → 12-methyl-trans-tetra-dec-2-enoyl-ACP + H2O  (cytoplasm)
   MetaNetX MNXR27651

46. 12-methyl-trans-tetra-dec-2-enoyl-ACPNAD+ oxidoreductase (A-specific) (EAR12M14x), EC 1.3.1.9
   12-methyl-trans-tetra-dec-2-enoyl-ACP + H+ + NADH → 12-methyl-tetra-decanoyl-ACP + NAD+  (cytoplasm)
   Genes: HIBPF_RS02085
   MetaNetX MNXR27711

47. 12-methyl-tetra-decanoyl-ACPmalonyl-[acyl-carrier-protein] C-acyltransferase (decarboxylating) (3OAS12M14), EC 2.3.1.41
   12-methyl-tetra-decanoyl-ACP + H+ + Malonyl-[acyl-carrier protein] → 14-methyl-3-oxo-hexa-decanoyl-ACP + acyl carrier protein + CO2  (cytoplasm)
   Genes: unknown gene and HIBPF_RS09530
   MetaNetX MNXR47559

48. 14-methyl-3-oxo-hexa-decanoyl-ACPNADP+ oxidoreductase (3OAR14M16), EC 1.1.1.100
   14-methyl-3-oxo-hexa-decanoyl-ACP + H+ + NADPH ⇌ 14-methyl-3-hydroxy-hexa-decanoyl-ACP + NADP+  (cytoplasm)
   Genes: HIBPF_RS09520
   MetaNetX MNXR27654

49. 14-methyl-3-hydroxy-hexa-decanoyl-ACP hydro-lyase (3HAD14M16), EC 4.2.1.59
   14-methyl-3-hydroxy-hexa-decanoyl-ACP → 14-methyl-trans-hexa-dec-2-enoyl-ACP + H2O  (cytoplasm)
   MetaNetX MNXR27655

50. 14-methyl-trans-hexa-dec-2-enoyl-ACPNAD+ oxidoreductase (A-specific) (EAR14M16x), EC 1.3.1.9
   14-methyl-trans-hexa-dec-2-enoyl-ACP + H+ + NADH → 14-methyl-hexa-decanoyl-ACP + NAD+  (cytoplasm)
   Genes: HIBPF_RS02085
   MetaNetX MNXR27712

51. 10-methyl-trans-undec-2-enoyl-ACPNAD+ oxidoreductase (A-specific) (EAR10M11x), EC 1.3.1.9
   10-methyl-trans-undec-2-enoyl-ACP + H+ + NADH → 10-methyl-undecanoyl-ACP + NAD+  (cytoplasm)
   Genes: HIBPF_RS02085
   MetaNetX MNXR27722

52. 10-methyl-undecanoyl-ACPmalonyl-[acyl-carrier-protein] C-acyltransferase (decarboxylating) (3OAS10M11), EC 2.3.1.41
   10-methyl-undecanoyl-ACP + H+ + Malonyl-[acyl-carrier protein] → 12-methyl-3-oxo-tridecanoyl-ACP + acyl carrier protein + CO2  (cytoplasm)
   Genes: HIBPF_RS09530 and unknown gene
   MetaNetX MNXR47572

53. 12-methyl-3-oxo-tridecanoyl-ACPNADP+ oxidoreductase (3OAR12M13), EC 1.1.1.100
   12-methyl-3-oxo-tridecanoyl-ACP + H+ + NADPH ⇌ 12-methyl-3-hydroxy-tridecanoyl-ACP + NADP+  (cytoplasm)
   Genes: HIBPF_RS09520
   MetaNetX MNXR27700

54. 12-methyl-trans-tridec-2-enoyl-ACPNAD+ oxidoreductase (A-specific) (EAR12M13x), EC 1.3.1.9
   12-methyl-trans-tridec-2-enoyl-ACP + H+ + NADH → 12-methyl-tridecanoyl-ACP + NAD+  (cytoplasm)
   Genes: HIBPF_RS02085
   MetaNetX MNXR27723

55. 12-methyl-tridecanoyl-ACPmalonyl-[acyl-carrier-protein] C-acyltransferase (decarboxylating) (3OAS12M13), EC 2.3.1.41
   12-methyl-tridecanoyl-ACP + H+ + Malonyl-[acyl-carrier protein] → 14-methyl-3-oxo-pentadecanoyl-ACP + acyl carrier protein + CO2  (cytoplasm)
   Genes: unknown gene and HIBPF_RS09530
   MetaNetX MNXR47573

56. 14-methyl-3-oxo-pentadecanoyl-ACPNADP+ oxidoreductase (3OAR14M15), EC 1.1.1.100
   14-methyl-3-oxo-pentadecanoyl-ACP + H+ + NADPH ⇌ 14-methyl-3-hydroxy-pentadecanoyl-ACP + NADP+  (cytoplasm)
   Genes: HIBPF_RS09520
   MetaNetX MNXR27704

57. 14-methyl-trans-pentadec-2-enoyl-ACPNAD+ oxidoreductase (A-specific) (EAR14M15x), EC 1.3.1.9
   14-methyl-trans-pentadec-2-enoyl-ACP + H+ + NADH → 14-methyl-pentadecanoyl-ACP + NAD+  (cytoplasm)
   Genes: HIBPF_RS02085
   MetaNetX MNXR27724

58. 4-methyl-trans-pent-2-enoyl-ACPNAD+ oxidoreductase (A-specific) (EAR4M5x), EC 1.3.1.9
   4-methyl-trans-pent-2-enoyl-ACP + H+ + NADH → 4-methyl-pentanoyl-ACP + NAD+  (cytoplasm)
   Genes: HIBPF_RS02085
   MetaNetX MNXR27719

59. 4-methyl-pentanoyl-ACPmalonyl-[acyl-carrier-protein] C-acyltransferase (decarboxylating) (3OAS4M5), EC 2.3.1.41
   4-methyl-pentanoyl-ACP + H+ + Malonyl-[acyl-carrier protein] → 6-methyl-3-oxo-heptanoyl-ACP + acyl carrier protein + CO2  (cytoplasm)
   Genes: unknown gene and HIBPF_RS09530
   MetaNetX MNXR47569

60. 6-methyl-3-oxo-heptanoyl-ACPNADP+ oxidoreductase (3OAR6M7), EC 1.1.1.100
   6-methyl-3-oxo-heptanoyl-ACP + H+ + NADPH ⇌ 6-methyl-3-hydroxy-heptanoyl-ACP + NADP+  (cytoplasm)
   Genes: HIBPF_RS09520
   MetaNetX MNXR27688

61. 6-methyl-trans-hept-2-enoyl-ACPNAD+ oxidoreductase (A-specific) (EAR6M7x), EC 1.3.1.9
   6-methyl-trans-hept-2-enoyl-ACP + H+ + NADH → 6-methyl-heptanoyl-ACP + NAD+  (cytoplasm)
   Genes: HIBPF_RS02085
   MetaNetX MNXR27720

62. 6-methyl-heptanoyl-ACPmalonyl-[acyl-carrier-protein] C-acyltransferase (decarboxylating) (3OAS6M7), EC 2.3.1.41
   6-methyl-heptanoyl-ACP + H+ + Malonyl-[acyl-carrier protein] → 8-methyl-3-oxo-nonanoyl-ACP + acyl carrier protein + CO2  (cytoplasm)
   Genes: unknown gene and HIBPF_RS09530
   MetaNetX MNXR47570

63. 8-methyl-3-oxo-nonanoyl-ACPNADP+ oxidoreductase (3OAR8M9), EC 1.1.1.100
   8-methyl-3-oxo-nonanoyl-ACP + H+ + NADPH ⇌ 8-methyl-3-hydroxy-nonanoyl-ACP + NADP+  (cytoplasm)
   Genes: HIBPF_RS09520
   MetaNetX MNXR27692

64. 8-methyl-trans-non-2-enoyl-ACPNAD+ oxidoreductase (A-specific) (EAR8M9x), EC 1.3.1.9
   8-methyl-trans-non-2-enoyl-ACP + H+ + NADH → 8-methyl-nonanoyl-ACP + NAD+  (cytoplasm)
   Genes: HIBPF_RS02085
   MetaNetX MNXR27721

65. 8-methyl-nonanoyl-ACPmalonyl-[acyl-carrier-protein] C-acyltransferase (decarboxylating) (3OAS8M9), EC 2.3.1.41
   8-methyl-nonanoyl-ACP + H+ + Malonyl-[acyl-carrier protein] → 10-methyl-3-oxo-undecanoyl-ACP + acyl carrier protein + CO2  (cytoplasm)
   Genes: unknown gene and HIBPF_RS09530
   MetaNetX MNXR47571

66. 10-methyl-3-oxo-undecanoyl-ACPNADP+ oxidoreductase (3OAR10M11), EC 1.1.1.100
   10-methyl-3-oxo-undecanoyl-ACP + H+ + NADPH ⇌ 10-methyl-3-hydroxy-undecanoyl-ACP + NADP+  (cytoplasm)
   Genes: HIBPF_RS09520
   MetaNetX MNXR27696

67. Fatty-Acid- Coenzyme A Ligase (Tetradecanoate) (FACOAL140i), EC 6.2.1.3
   ATP + CoA + tetradecanoate (n-C14:0) → AMP + Diphosphate + Tetradecanoyl-CoA (n-C14:0CoA)  (cytoplasm)
   Genes: HIBPF_RS09330 or HIBPF_RS00010

68. C160 Fatty Acid Activation (FACOAL160i), EC 6.2.1.3
   ATP + CoA + Hexadecanoate (n-C16:0) → AMP + Palmitoyl-CoA (n-C16:0CoA) + Diphosphate  (cytoplasm)
   Genes: HIBPF_RS09330 or HIBPF_RS00010

69. Fatty-Acid- Coenzyme A Ligase (Hexadecenoate) (FACOAL161)
   ATP + CoA + Hexadecenoate (n-C16:1) ⇌ AMP + Hexadecenoyl-CoA (n-C16:1CoA) + Diphosphate  (cytoplasm)
   Genes: HIBPF_RS00010 or HIBPF_RS09330
   MetaNetX MNXR99156

70. C180 Fatty Acid Activation (FACOAL180i), EC 6.2.1.3
   ATP + CoA + octadecanoate (n-C18:0) → AMP + Diphosphate + Stearoyl-CoA (n-C18:0CoA)  (cytoplasm)
   Genes: HIBPF_RS00010 or HIBPF_RS09330

71. C181 Fatty Acid Activation (FACOAL181i), EC 6.2.1.3
   ATP + CoA + octadecenoate (n-C18:1) → AMP + Octadecenoyl-CoA (n-C18:1CoA) + Diphosphate  (cytoplasm)
   Genes: HIBPF_RS00010 or HIBPF_RS09330

72. fatty-acid--CoA ligase (ANTEISO15) (FACOALAI15), EC 6.2.1.3
   ATP + CoA + Fatty acid (Anteiso-C15:0) ⇌ fa4coa,Anteiso-C15:0 CoA Anteisopentadecanoyl-CoA + AMP + Diphosphate  (cytoplasm)
   Genes: HIBPF_RS00010 or HIBPF_RS09330
   MetaNetX MNXR27602

73. fatty-acid--CoA ligase (ANTEISO17) (FACOALAI17), EC 6.2.1.3
   ATP + CoA + Fatty acid (Anteiso-C17:0) ⇌ fa12coa,Anteiso-C17:0 CoA Anteisoheptadecanoyl-CoA + AMP + Diphosphate  (cytoplasm)
   Genes: HIBPF_RS00010 or HIBPF_RS09330
   MetaNetX MNXR27605

74. fatty-acid--CoA ligase (ISO14) (FACOALI14), EC 6.2.1.3
   ATP + CoA + Fatty acid (Iso-C14:0) ⇌ AMP + fa1coa,Iso-C14:0 CoA Isotetradecanoyl-CoA + Diphosphate  (cytoplasm)
   Genes: HIBPF_RS00010 or HIBPF_RS09330
   MetaNetX MNXR27601

75. fatty-acid--CoA ligase (ISO15) (FACOALI15), EC 6.2.1.3
   ATP + CoA + Fatty acid (Iso-C15:0) ⇌ AMP + fa3coa,Iso-C15:0 CoA Isopentadecanoyl-CoA + Diphosphate  (cytoplasm)
   Genes: HIBPF_RS00010 or HIBPF_RS09330
   MetaNetX MNXR27603

76. fatty-acid--CoA ligase (ISO16) (FACOALI16), EC 6.2.1.3
   ATP + CoA + Fatty acid (iso-C16:0) ⇌ AMP + fa6coa,Iso-C16:0 CoA Isohexadecanoyl-CoA + Diphosphate  (cytoplasm)
   Genes: HIBPF_RS00010 or HIBPF_RS09330
   MetaNetX MNXR27604

77. fatty-acid--CoA ligase (ISO17) (FACOALI17), EC 6.2.1.3
   ATP + CoA + Fatty acid (Iso-C17:0) ⇌ AMP + fa11coa, Iso-C17:0 CoA Isoheptadecanoyl-CoA + Diphosphate  (cytoplasm)
   Genes: HIBPF_RS00010 or HIBPF_RS09330
   MetaNetX MNXR27606

78. beta-ketoacyl-ACP synthase (KAS14), EC 2.3.1.41
   Acetyl-ACP + H+ + Malonyl-[acyl-carrier protein] → acyl carrier protein + Acetoacetyl-ACP + CO2  (cytoplasm)
   Genes: (HIBPF_RS09530 and unknown gene) or HIBPF_RS04150
   MetaNetX MNXR83172

79. 3-oxoacyl-[acyl-carrier-protein] reductase (n-C4:0) (3OAR40), EC 1.1.1.100
   Acetoacetyl-ACP + H+ + NADPH ⇌ (3R)-3-Hydroxyacyl-[acyl-carrier protein] + NADP+  (cytoplasm)
   Genes: HIBPF_RS09520
   MetaNetX MNXR74285

80. 3-hydroxyacyl-[acyl-carrier-protein] dehydratase (n-C4:0) (3HAD40), EC 4.2.1.59
   (3R)-3-Hydroxyacyl-[acyl-carrier protein] → But-2-enoyl-[acyl-carrier protein] + H2O  (cytoplasm)
   MetaNetX MNXR71008

81. enoyl-[acyl-carrier-protein] reductase (NADH) (n-C4:0) (EAR40x), EC 1.3.1.9
   But-2-enoyl-[acyl-carrier protein] + H+ + NADH → Butyryl-ACP (n-C4:0ACP) + NAD+  (cytoplasm)
   Genes: HIBPF_RS02085

82. 3-oxoacyl-[acyl-carrier-protein] synthase (n-C6:0) (3OAS60), EC 2.3.1.41
   Butyryl-ACP (n-C4:0ACP) + H+ + Malonyl-[acyl-carrier protein] → 3-Oxohexanoyl-[acyl-carrier protein] + acyl carrier protein + CO2  (cytoplasm)
   Genes: (unknown gene and HIBPF_RS09530) or HIBPF_RS04150
   MetaNetX MNXR81385

83. 3-oxoacyl-[acyl-carrier-protein] reductase (n-C6:0) (3OAR60), EC 1.1.1.100
   3-Oxohexanoyl-[acyl-carrier protein] + H+ + NADPH ⇌ (R)-3-Hydroxyhexanoyl-[acyl-carrier protein] + NADP+  (cytoplasm)
   Genes: HIBPF_RS09520
   MetaNetX MNXR68190

84. 3-hydroxyacyl-[acyl-carrier-protein] dehydratase (n-C6:0) (3HAD60), EC 4.2.1.59
   (R)-3-Hydroxyhexanoyl-[acyl-carrier protein] → H2O + trans-Hex-2-enoyl-[acyl-carrier protein]  (cytoplasm)
   MetaNetX MNXR68177

85. enoyl-[acyl-carrier-protein] reductase (NADH) (n-C6:0) (EAR60x), EC 1.3.1.9
   H+ + NADH + trans-Hex-2-enoyl-[acyl-carrier protein] → Hexanoyl-ACP (n-C6:0ACP) + NAD+  (cytoplasm)
   Genes: HIBPF_RS02085
   MetaNetX MNXR68780

86. 3-oxoacyl-[acyl-carrier-protein] synthase (n-C8:0) (3OAS80), EC 2.3.1.41
   H+ + Hexanoyl-ACP (n-C6:0ACP) + Malonyl-[acyl-carrier protein] → 3-Oxooctanoyl-[acyl-carrier protein] + acyl carrier protein + CO2  (cytoplasm)
   Genes: (HIBPF_RS09530 and unknown gene) or HIBPF_RS04150
   MetaNetX MNXR81386

87. 3-oxoacyl-[acyl-carrier-protein] reductase (n-C8:0) (3OAR80), EC 1.1.1.100
   3-Oxooctanoyl-[acyl-carrier protein] + H+ + NADPH ⇌ (R)-3-Hydroxyoctanoyl-[acyl-carrier protein] + NADP+  (cytoplasm)
   Genes: HIBPF_RS09520
   MetaNetX MNXR68191

88. 3-hydroxyacyl-[acyl-carrier-protein] dehydratase (n-C8:0) (3HAD80), EC 4.2.1.59
   (R)-3-Hydroxyoctanoyl-[acyl-carrier protein] → H2O + trans-Oct-2-enoyl-[acyl-carrier protein]  (cytoplasm)
   MetaNetX MNXR68178

89. enoyl-[acyl-carrier-protein] reductase (NADH) (n-C8:0) (EAR80x), EC 1.3.1.9
   H+ + NADH + trans-Oct-2-enoyl-[acyl-carrier protein] → NAD+ + Octanoyl-ACP (n-C8:0ACP)  (cytoplasm)
   Genes: HIBPF_RS02085
   MetaNetX MNXR68782

90. 3-oxoacyl-[acyl-carrier-protein] synthase (n-C10:0) (3OAS100), EC 2.3.1.41
   H+ + Malonyl-[acyl-carrier protein] + Octanoyl-ACP (n-C8:0ACP) → 3-Oxodecanoyl-[acyl-carrier protein] + acyl carrier protein + CO2  (cytoplasm)
   Genes: (unknown gene and HIBPF_RS09530) or HIBPF_RS04150
   MetaNetX MNXR81380

91. 3-oxoacyl-[acyl-carrier-protein] reductase (n-C10:0) (3OAR100), EC 1.1.1.100
   3-Oxodecanoyl-[acyl-carrier protein] + H+ + NADPH ⇌ (R)-3-Hydroxydecanoyl-[acyl-carrier protein] + NADP+  (cytoplasm)
   Genes: HIBPF_RS09520
   MetaNetX MNXR68183

92. 3-hydroxyacyl-[acyl-carrier-protein] dehydratase (n-C10:0) (3HAD100), EC 4.2.1.59
   (R)-3-Hydroxydecanoyl-[acyl-carrier protein] → H2O + trans-Dec-2-enoyl-[acyl-carrier protein]  (cytoplasm)
   MetaNetX MNXR68167

93. enoyl-[acyl-carrier-protein] reductase (NADH) (n-C10:0) (EAR100x), EC 1.3.1.9
   H+ + NADH + trans-Dec-2-enoyl-[acyl-carrier protein] → Decanoyl-ACP (n-C10:0ACP) + NAD+  (cytoplasm)
   Genes: HIBPF_RS02085
   MetaNetX MNXR68768

94. 3-oxoacyl-[acyl-carrier-protein] synthase (n-C12:0) (3OAS120), EC 2.3.1.41
   Decanoyl-ACP (n-C10:0ACP) + H+ + Malonyl-[acyl-carrier protein] → 3-Oxododecanoyl-[acyl-carrier protein] + acyl carrier protein + CO2  (cytoplasm)
   Genes: (HIBPF_RS09530 and unknown gene) or HIBPF_RS04150
   MetaNetX MNXR81381

95. 3-oxoacyl-[acyl-carrier-protein] reductase (n-C12:0) (3OAR120), EC 1.1.1.100
   3-Oxododecanoyl-[acyl-carrier protein] + H+ + NADPH ⇌ (R)-3-Hydroxydodecanoyl-[acyl-carrier protein] + NADP+  (cytoplasm)
   Genes: HIBPF_RS09520
   MetaNetX MNXR68184

96. 3-hydroxyacyl-[acyl-carrier-protein] dehydratase (n-C12:0) (3HAD120), EC 4.2.1.59
   (R)-3-Hydroxydodecanoyl-[acyl-carrier protein] → H2O + trans-Dodec-2-enoyl-[acyl-carrier protein]  (cytoplasm)
   MetaNetX MNXR68168

97. enoyl-[acyl-carrier-protein] reductase (NADH) (n-C12:0) (EAR120x), EC 1.3.1.9
   H+ + NADH + trans-Dodec-2-enoyl-[acyl-carrier protein] → Dodecanoyl-ACP (n-C12:0ACP) + NAD+  (cytoplasm)
   Genes: HIBPF_RS02085
   MetaNetX MNXR68770

98. 3-oxoacyl-[acyl-carrier-protein] synthase (n-C14:0) (3OAS140), EC 2.3.1.41
   Dodecanoyl-ACP (n-C12:0ACP) + H+ + Malonyl-[acyl-carrier protein] → 3-Oxotetradecanoyl-[acyl-carrier protein] + acyl carrier protein + CO2  (cytoplasm)
   Genes: (unknown gene and HIBPF_RS09530) or HIBPF_RS04150
   MetaNetX MNXR81382

99. 3-oxoacyl-[acyl-carrier-protein] reductase (n-C14:0) (3OAR140), EC 1.1.1.100
   3-Oxotetradecanoyl-[acyl-carrier protein] + H+ + NADPH ⇌ (R)-3-Hydroxytetradecanoyl-[acyl-carrier protein] + NADP+  (cytoplasm)
   Genes: HIBPF_RS09520
   MetaNetX MNXR68185

100. 3-hydroxyacyl-[acyl-carrier-protein] dehydratase (n-C14:0) (3HAD140), EC 4.2.1.59
   (R)-3-Hydroxytetradecanoyl-[acyl-carrier protein] → H2O + trans-Tetradec-2-enoyl-[acyl-carrier protein]  (cytoplasm)
   MetaNetX MNXR68170

101. enoyl-[acyl-carrier-protein] reductase (NADH) (n-C14:0) (EAR140x), EC 1.3.1.9
   H+ + NADH + trans-Tetradec-2-enoyl-[acyl-carrier protein] → Myristoyl-ACP (n-C14:0ACP) + NAD+  (cytoplasm)
   Genes: HIBPF_RS02085
   MetaNetX MNXR68773

102. 3-oxoacyl-[acyl-carrier-protein] synthase (n-C16:0) (3OAS160), EC 2.3.1.41
   H+ + Malonyl-[acyl-carrier protein] + Myristoyl-ACP (n-C14:0ACP) → 3-Oxohexadecanoyl-[acyl-carrier protein] + acyl carrier protein + CO2  (cytoplasm)
   Genes: (HIBPF_RS09530 and unknown gene) or HIBPF_RS04150
   MetaNetX MNXR81383

103. 3-oxoacyl-[acyl-carrier-protein] reductase (n-C16:0) (3OAR160), EC 1.1.1.100
   3-Oxohexadecanoyl-[acyl-carrier protein] + H+ + NADPH ⇌ R-3-hydroxypalmitoyl-[acyl-carrier protein] + NADP+  (cytoplasm)
   Genes: HIBPF_RS09520
   MetaNetX MNXR68186

104. 3-hydroxyacyl-[acyl-carrier-protein] dehydratase (n-C16:0) (3HAD160), EC 4.2.1.59
   R-3-hydroxypalmitoyl-[acyl-carrier protein] → H2O + trans-Hexadec-2-enoyl-[acyl-carrier protein]  (cytoplasm)
   MetaNetX MNXR68172

105. enoyl-[acyl-carrier-protein] reductase (NADH) (n-C16:0) (EAR160x), EC 1.3.1.9
   H+ + NADH + trans-Hexadec-2-enoyl-[acyl-carrier protein] → NAD+ + Palmitoyl-ACP (n-C16:0ACP)  (cytoplasm)
   Genes: HIBPF_RS02085
   MetaNetX MNXR74372

106. 3-oxoacyl-[acyl-carrier-protein] synthase (n-C18:0) (3OAS180), EC 2.3.1.41
   H+ + Malonyl-[acyl-carrier protein] + Palmitoyl-ACP (n-C16:0ACP) → 3-Oxooctadecanoyl-[acyl-carrier protein] + acyl carrier protein + CO2  (cytoplasm)
   Genes: unknown gene and HIBPF_RS09530
   MetaNetX MNXR79893

107. 3-oxoacyl-[acyl-carrier-protein] reductase (n-C18:0) (3OAR180), EC 1.1.1.100
   3-Oxooctadecanoyl-[acyl-carrier protein] + H+ + NADPH ⇌ (R)-3-Hydroxyoctadecanoyl-[acyl-carrier protein] + NADP+  (cytoplasm)
   Genes: HIBPF_RS09520
   MetaNetX MNXR27735

108. 3-hydroxyacyl-[acyl-carrier-protein] dehydratase (n-C18:0) (3HAD180), EC 4.2.1.59
   (R)-3-Hydroxyoctadecanoyl-[acyl-carrier protein] → H2O + trans-octadec-2-enoyl-[acyl-carrier protein]  (cytoplasm)
   MetaNetX MNXR27736

109. enoyl-[acyl-carrier-protein] reductase (NADH) (n-C18:0) (EAR180x), EC 1.3.1.9
   H+ + NADH + trans-octadec-2-enoyl-[acyl-carrier protein] → NAD+ + Octadecanoyl-ACP (n-C18:0ACP)  (cytoplasm)
   Genes: HIBPF_RS02085
   MetaNetX MNXR27738

Genes: HIBPF_RS09520, HIBPF_RS09530, HIBPF_RS04150, HIBPF_RS02085, HIBPF_RS09330, HIBPF_RS00010